il1_transposed_filled_constrained (YahyaFarooqi/AntiGEM): Histidine metabolism
Organism: Bacillus subtilis subsp. subtilis str. 168
6 reactions and 6 genes.
The model file names no subsystems; reactions are grouped by the subsystem or pathway that their identifiers have in BiGG, VMH, KEGG or MetaCyc, so a group may be only a fragment of its pathway.

1. Histidinol-phosphatase, EC 3.1.3.15
   H2O + L-Histidinol phosphate -> L-Histidinol + Phosphate  (cytosol)
   Genes: hisK
   Rhea 14466, 14467; KEGG R03013; MetaNetX MNXR100642

2. Histidinol dehydrogenase, EC 1.1.1.23
   H2O + L-Histidinol + 2 NAD+ -> 3 H+ + L-Histidine + 2 NADH  (cytosol)
   Genes: hisD
   Rhea 20641, 20642; KEGG R01158; MetaNetX MNXR100587

3. 1-(5-phosphoribosyl)-5-[(5-phosphoribosylamino)methylideneamino)imidazole-4-carboxamide isomerase, EC 5.3.1.16
   1-(5-Phosphoribosyl)-5-[(5-phosphoribosylamino)methylideneamino]imidazole-4-carboxamide <-> 5-[(5-phospho-1-deoxyribulos-1-ylamino)methylideneamino]-1-(5-phosphoribosyl)imidazole-4-carboxamide  (cytosol)
   Genes: hisA
   Rhea 15471, 15472; KEGG R04640; MetaNetX MNXR103169

4. Phosphoribosylpyrophosphate synthetase, EC 2.7.6.1
   ATP + Alpha-D-Ribose 5-phosphate <-> AMP + H+ + 5-Phospho-alpha-D-ribose 1-diphosphate  (cytosol)
   Genes: prs
   MetaNetX MNXR103215

5. ATP phosphoribosyltransferase, EC 2.4.2.17
   ATP + 5-Phospho-alpha-D-ribose 1-diphosphate <-> Diphosphate + 1-(5-Phosphoribosyl)-ATP  (cytosol)
   Genes: hisG
   Rhea 18476, 18475; KEGG R01071; MetaNetX MNXR96132

6. Phosphoribosyl-ATP pyrophosphatase, EC 3.6.1.31
   H2O + 1-(5-Phosphoribosyl)-ATP -> H+ + Diphosphate + 1-(5-Phosphoribosyl)-AMP  (cytosol)
   Genes: hisIE
   Rhea 22829, 22828; KEGG R04035; MetaNetX MNXR103155

Genes: hisG, hisD, hisK, hisIE, hisA, prs